Path2Models BMID000000142633: D-Glutamine and D-glutamate metabolism
Organism: Mannheimia haemolytica USDA-ARS-USMARC-185
6 reactions and 5 genes.
The model assigns no subsystems; reactions are grouped by the KEGG pathway of their KEGG reaction, so a group may be only a fragment of its pathway. Arrows are two-way because the pipeline did not curate directions.

1. UDP-N-acetylmuramoyl-L-alanine:D-glutamate ligase(ADP-forming), EC 6.3.2.9
   H(+) + ADP + phosphate + UDP-N-acetylmuramoyl-L-alanyl-D-glutamate(4-) <-> UDP-N-acetylmuramoyl-L-alaninate(3-) + ATP + D-glutamate  (intracellular)
   Genes: D648_21170

2. glutamate racemase, EC 5.1.1.3
   L-glutamate <-> D-glutamate  (intracellular)
   Genes: D648_25260

3. UDP-N-acetylmuramate:L-alanine ligase (ADP-forming), EC 6.3.2.8
   H(+) + UDP-N-acetylmuramoyl-L-alaninate(3-) + ADP + phosphate <-> ATP + L-alanine zwitterion + UDP-N-acetyl-alpha-D-muramate  (intracellular)
   Genes: D648_21200

4. L-Glutamine amidohydrolase, EC 1.4.1.13, 1.4.7.1, 3.5.1.2, 3.5.1.38, 4.3.3.6, 6.3.5.4, 6.3.5.5
   H2O + L-glutamine zwitterion <-> NH4(+) + L-glutamate  (intracellular)
   Genes: D648_23640

5. L-Glutamate:NADP+ oxidoreductase (deaminating), EC 1.4.1.13, 1.4.1.2, 1.4.1.3, 1.4.1.4
   H2O + NADP(+) + L-glutamate <-> H(+) + NH4(+) + 2-oxoglutarate + NADPH  (intracellular)
   Genes: D648_12320

6. L-glutamate:NAD+ oxidoreductase (deaminating), EC 1.4.1.2, 1.4.1.3, 1.4.1.4
   H2O + NAD(+) + L-glutamate <-> H(+) + NADH(2-) + NH4(+) + 2-oxoglutarate  (intracellular)
   Genes: D648_12320

Genes: D648_12320, D648_21200, D648_21170, D648_25260, D648_23640